CAG-269_sp904384245 (ParkinsonLab/Chicken_microbiome): 4-sulfocatechol degradation
Organism: an organism or community that the file does not name
3 reactions and 1 gene.

1. 3-oxoadipate:NAD+ oxidoreductase, EC 1.3.1.32
   H+ + NADH + Maleylacetate → NAD + 3-Oxoadipate  (cytosol)
   Genes: k141_343_1_1158

2. 3-oxoadipate:NADP+ oxidoreductase, EC 1.3.1.32
   H+ + NADPH + Maleylacetate → NADP + 3-Oxoadipate  (cytosol)
   Genes: k141_343_1_1158

3. maleylacetate reductase, EC 1.3.1.32
   H+ + NADH + 5-Methylmaleylacetate → NAD + 2-Methyl-3-oxoadipate  (cytosol)
   Genes: k141_343_1_1158